A KEGG organism pathway
Organism: Providencia stuartii 2017-45-35 (Prokaryotes > Bacteria > Enterobacteria > Providencia)
Derived from the reference map by orthology, which does not show that the pathway is active here.

## Reactions
  3-Oxo-OPC8-CoA => OPC6-CoA. OPC6-CoA + Acetyl-CoA <=> CoA + 3-Oxo-OPC8-CoA (R07891, EC 2.3.1.16). Catalysed by acetyl-CoA acyltransferase: fadI (OI982_20650), fadA (OI982_15425).
  3-Oxo-OPC6-CoA => OPC4-CoA. OPC4-CoA + Acetyl-CoA <=> CoA + 3-Oxo-OPC6-CoA (R07895, EC 2.3.1.16). Catalysed by acetyl-CoA acyltransferase: fadI, fadA.
  3-Oxo-OPC4-CoA => (+)-7-Isojasmonic acid CoA. (+)-7-Isojasmonic acid CoA + Acetyl-CoA <=> CoA + 3-Oxo-OPC4-CoA (R07899, EC 2.3.1.16). Catalysed by acetyl-CoA acyltransferase: fadI, fadA.
  Phosphatidylcholine => (9Z,12Z,15Z)-Octadecatrienoic acid. Phosphatidylcholine + H2O <=> 1-Acyl-sn-glycero-3-phosphocholine + (9Z,12Z,15Z)-Octadecatrienoic acid (R07859, EC 3.1.1.4). Catalysed by phospholipase A1/A2: pldA (OI982_11335).
  Phosphatidylcholine => (9Z,12Z,15Z)-Octadecatrienoic acid. Phosphatidylcholine + H2O <=> 2-Acyl-sn-glycero-3-phosphocholine + (9Z,12Z,15Z)-Octadecatrienoic acid (R07860, EC 3.1.1.32). Catalysed by phospholipase A1/A2: pldA.

The pathway described above: alpha-Linolenic acid metabolism - Providencia stuartii 2017-45-35
KEGG pathway ptha00592
Class: Metabolism > Lipid metabolism
